One subsystem of Path2Models BMID000000141648, a genome-scale metabolic model of Corynebacterium ulcerans (strain BR-AD22): 1 reaction and 1 gene.
The model assigns no subsystems; reactions are grouped by the KEGG pathway of their KEGG reaction, so a group may be only a fragment of its pathway. Arrows are two-way because the pipeline did not curate directions.

- H2O + 4-fumarylacetoacetate(2-) <=> H(+) + acetoacetate + fumarate(2-) in the intracellular. 4-fumarylacetoacetate fumarylhydrolase (EC 3.7.1.2), encoded by MetaCyc_GHG6_207_MONOMER. KEGG R01364.

Subsystem: Styrene degradation